One subsystem of 1127122.3 (emmamglass/PATHGENN), a genome-scale metabolic model of Helicobacter pylori XZ274: 10 reactions and 12 genes.
The model file names no subsystems; reactions are grouped by the subsystem or pathway that their identifiers have in BiGG, VMH, KEGG or MetaCyc, so a group may be only a fragment of its pathway.
The model names genes by KEGG entries, such as tnr:Thena_1171. These are probably homologs, not this organism's own genes.

- Nicotinamide ribonucleotide + H2O <-> N-Ribosylnicotinamide + Phosphate in the cytosol. Nicotinamide ribonucleotide phosphohydrolase (EC 3.1.3.5), encoded by tnr:Thena_1171 or hey:MWE_1086.
- Phosphate + N-Ribosylnicotinamide <-> Nicotinamide + H+ + Ribose 1-phosphate in the cytosol. N-Ribosylnicotinamide:orthophosphate ribosyltransferase (EC 2.4.2.1), encoded by hey:MWE_1371 or grl:LPB144_01320.
- Nicotinate D-ribonucleoside + Phosphate <-> Niacin + H+ + Ribose 1-phosphate in the cytosol. Nicotinate D-ribonucleoside:orthophosphate ribosyltransferase (EC 2.4.2.1), encoded by hey:MWE_1371 or grl:LPB144_01320.
- H2O + Nicotinamide ribonucleotide <-> NH3 + Nicotinate ribonucleotide in the cytosol. Nicotinamide-D-ribonucleotide amidohydrolase (EC 3.5.1.42), encoded by hpyk:HPAKL86_04685.
- Nicotinate ribonucleotide + H2O -> Nicotinate D-ribonucleoside + Phosphate in the cytosol. Nicotinate D-ribonucleotide phosphohydrolase (EC 3.1.3.5), encoded by tnr:Thena_1171 or hey:MWE_1086.
- ATP + Nicotinate ribonucleotide -> Deamido-NAD + PPi in the cytosol. Atp:Nicotinamide-Nucleotide Adenylyltransferase, Nucleus (EC 2.7.7.1, 2.7.7.18), encoded by wsu:WS0670 or hey:MWE_1544.
- ATP + NH3 + Deamido-NAD -> NAD + PPi + AMP + 2 H+ in the cytosol. Nad(+) Synthetase (EC 6.3.1.5, 6.3.5.1), encoded by hey:MWE_0409.
- ATP + Nicotinamide ribonucleotide <-> NAD + PPi in the cytosol. Atp:Nicotinamide-Nucleotide Adenylyltransferase, Nucleus (EC 2.7.7.1, 2.7.7.18), encoded by wsu:WS0670 or hey:MWE_1544.
- ATP + NAD <-> NADP + ADP + H+ in the cytosol. Rxnbwi-19.X (EC 2.7.1.23), encoded by hpf:HPF30_1415 or hep:HPPN120_07715.
- Iminoaspartate + Glycerone-phosphate -> 2 H2O + Phosphate + H+ + Quinolinate in the cytosol. Quinolinate Synthase (EC 2.5.1.72), encoded by hey:MWE_0059 or saga:M5M_19155.

Subsystem: Nicotinate and nicotinamide metabolism